One subsystem of 1305849.3 (emmamglass/Bacterial_Pathogens_GENRE_Database), a genome-scale metabolic model of Enterococcus faecium Aus0085: 4 reactions and 4 genes.
The model file names no subsystems; reactions are grouped by the subsystem or pathway that their identifiers have in BiGG, VMH, KEGG or MetaCyc, so a group may be only a fragment of its pathway.
Gene identifiers with a prefix, such as efc:EFAU004_01141, appear to be sequence matches in KEGG and can belong to other species.

reaction | equation | compartment | EC | gene rule | PMID
Valine--Pyruvate Aminotransferase | L-Valine + Pyruvate <=> L-Alanine + 3-Methyl-2-oxobutanoate | cytosol | 2.6.1.66 | efc:EFAU004_01141 | -
2-Isopropylmalate Synthase | H2O + Acetyl-CoA + 3-Methyl-2-oxobutanoate => 2-Isopropylmalate + CoA + H+ | cytosol | 2.3.3.13, 4.1.3.12 | csci:HDCHBGLK_03218 or rho:RHOM_13905 | -
Acetolactate Synthase | Pyruvate + H+ + 2-Oxobutyrate <=> CO2 + 2-Aceto-2-hydroxybutanoate | cytosol | 2.2.1.6 | efc:EFAU004_01802 | -
(S)-2-acetolactate pyruvate-lyase (carboxylating) | 2 Pyruvate + H+ => CO2 + (2S)-2-hydroxy-2-methyl-3-oxobutanoate | cytosol | 2.2.1.6, 4.1.3.18 | efc:EFAU004_01802 | -

Genes: efc:EFAU004_01141, efc:EFAU004_01802, csci:HDCHBGLK_03218, rho:RHOM_13905

Subsystem: Valine, leucine and isoleucine biosynthesis